# De Novo Triacylglycerol Biosynthesis TG(20:3(5Z,8Z,11Z)/20:5(5Z,8Z,11Z,14Z,17Z)/22:0) (SMP0076642, PW077658)

Organism: Bos taurus
Category: Metabolite Pathway / Metabolic

## Summary
A triglyceride (TG, triacylglycerol, TAG, or triacylglyceride) is an ester derived from glycerol and three fatty acids. Triglycerides are the main constituents of body fat in humans and other animals, as well as vegetable fat. They are also present in the blood to enable the bidirectional transference of adipose fat and blood glucose from the liver, and are a major component of human skin oils (Wikipedia). De novo biosynthesis of triglycerides is also known as the phosphatidic acid pathway, and it is mainly associated with the liver and adipose tissue. All membrane-localized enzymes are coloured dark green in the image. First, dihydroxyacetone phosphate (or glycerone phosphate) from glycolysis is used by the cytosolic enzyme glycerol-3-phosphate dehydrogenase [NAD(+)] to synthesize sn-glycerol 3-phosphate. Second, the mitochondrial outer membrane enzyme glycerol-3-phosphate acyltransferase esterifies an acyl-group to the sn-1 position of sn-glycerol 3-phosphate to form 1-acyl-sn-glycerol 3-phosphate (lysophosphatidic acid or LPA). The next three steps are localized to the endoplasmic reticulum membrane. The enzyme 1-acyl-sn-glycerol-3-phosphate acyltransferase converts LPA into phosphatidic acid (1,2-diacyl-sn-glycerol 3-phosphate) by esterifying an acyl-group to the sn-2 position of the glycerol backbone. Next, magnesium-dependent phosphatidate phosphatase catalyzes the conversion of phosphatidic acid into diacylglycerol. Last, the enzyme diacylglycerol O-acyltransferase synthesizes triacylglycerol from diacylglycerol and a fatty acyl-CoA.

## Steps
1. NADH + Dihydroxyacetone phosphate + Hydrogen Ion => NAD + Glycerol 3-phosphate; catalysed by Glycerol-3-phosphate dehydrogenase [NAD(+)], cytoplasmic (GPD1)
2. Meadoyl-CoA + Glycerol 3-phosphate => Coenzyme A + LPA(20:3(5Z,8Z,11Z)/0:0); catalysed by Dihydroxyacetone phosphate acyltransferase (GNPAT)
3. Transport: LPA(20:3(5Z,8Z,11Z)/0:0) [Mitochondrial Outer Membrane] => LPA(20:3(5Z,8Z,11Z)/0:0) [Endoplasmic Reticulum Membrane]
4. Eicosapentaenoyl-CoA + LPA(20:3(5Z,8Z,11Z)/0:0) => Coenzyme A + PA(20:3(5Z,8Z,11Z)/20:5(5Z,8Z,11Z,14Z,17Z)); catalysed by 1-acyl-sn-glycerol-3-phosphate acyltransferase alpha (AGPAT1)
5. Water + PA(20:3(5Z,8Z,11Z)/20:5(5Z,8Z,11Z,14Z,17Z)) => DG(20:3(5Z,8Z,11Z)/20:5(5Z,8Z,11Z,14Z,17Z)/0:0) + Phosphate; catalysed by Lipin 1 (LPIN1)
6. Docosanoyl-CoA + DG(20:3(5Z,8Z,11Z)/20:5(5Z,8Z,11Z,14Z,17Z)/0:0) => TG(20:3(5Z,8Z,11Z)/20:5(5Z,8Z,11Z,14Z,17Z)/22:0) + Coenzyme A; catalysed by Diacylglycerol O-acyltransferase 1 (DGAT1)

## Linked pathways
Glycolysis via Dihydroxyacetone phosphate

## Proteins
Glycerol-3-phosphate dehydrogenase [NAD(+)], cytoplasmic (GPD1, Q5EA88); Dihydroxyacetone phosphate acyltransferase (GNPAT, A4IF87); Lipin 1 (LPIN1, E1BPE8); Diacylglycerol O-acyltransferase 1 (DGAT1, Q8MK44); 1-acyl-sn-glycerol-3-phosphate acyltransferase alpha (AGPAT1, Q95JH2)

## Metabolites
Coenzyme A; DG(20:3(5Z,8Z,11Z)/20:5(5Z,8Z,11Z,14Z,17Z)/0:0); Dihydroxyacetone phosphate; Docosanoyl-CoA; Eicosapentaenoyl-CoA; Glycerol 3-phosphate; Hydrogen Ion; LPA(20:3(5Z,8Z,11Z)/0:0); Meadoyl-CoA; NAD; NADH; PA(20:3(5Z,8Z,11Z)/20:5(5Z,8Z,11Z,14Z,17Z)); Phosphate; TG(20:3(5Z,8Z,11Z)/20:5(5Z,8Z,11Z,14Z,17Z)/22:0); Water

## References
PMID 8944226, PMID 16305752, PMID 11860120, PMID 19393038, PMID 11827942, PMID 12077321